beta-Lactam resistance - Capnocytophaga sp. ARDL2
KEGG pathway capa01501
Organism: Capnocytophaga sp. ARDL2 (Prokaryotes > Bacteria > Bacteroidota > Capnocytophaga)
Derived from the reference map by orthology, which does not show that the pathway is active here.
Only part of this genome's gene assignments is listed here.
Class: Human Diseases > Drug resistance: antimicrobial

[Interactions and regulation (reference wiring, genes placed by orthology)]
beta-Lactam antibiotics inhibits mrdA.

[Genes]
mrdA (AB4865_11935): penicillin-binding protein 2 [K05515; EC 3.4.16.4]
